Path2Models BMID000000140387: Steroid degradation
Organism: Sideroxydans lithotrophicus (strain ES-1)
6 reactions.
The model assigns no subsystems; reactions are grouped by the KEGG pathway of their KEGG reaction, so a group may be only a fragment of its pathway. Arrows are two-way because the pipeline did not curate directions.

1. 4,5:9,10-diseco-3-hydroxy-5,9,17-trioxoandrosta-1(10),2-diene-4-oate hydrolase ( (2Z,4Z)-2-hydroxyhexa-2,4-dienoate-forming) (MNXR61251_i), EC 3.7.1.17
   H2O + 3-Hydroxy-5,9,17-trioxo-4,5:9,10-disecoandrosta-1(10),2-dien-4-oate <=> H(+) + 2-Hydroxy-cis-hex-2,4-dienoate + 9,17-dioxo-1,2,3,4,10,19-hexanorandrostan-5-oate  (intracellular)

2. 3,4-Dihydroxy-9,10-secoandrosta-1,3,5(10)-triene-9,17-dione:oxygen 4,5-oxidoreductase (decyclizing) (MNXR56775_i), EC 1.13.11.25
   H(+) + 3-Hydroxy-5,9,17-trioxo-4,5:9,10-disecoandrosta-1(10),2-dien-4-oate <=> 3,4-dihydroxy-9,10-secoandrosta-1,3,5(10)-triene-9,17-dione + dioxygen  (intracellular)

3. 3-hydroxy-9,10-secoandrosta-1,3,5(10)-triene-9,17-dione,FMNH2:oxygen oxidoreductase (MNXR61233_i), EC 1.14.14.12
   H(+) + H2O + 3,4-dihydroxy-9,10-secoandrosta-1,3,5(10)-triene-9,17-dione + flavin mononucleotide <=> FMNH2 + dioxygen + 3-hydroxy-9,10-secoandrosta-1,3,5(10)-triene-9,17-dione  (intracellular)

4. R09885 (MNXR19078_i)
   3-hydroxy-9,10-secoandrosta-1,3,5(10)-triene-9,17-dione <=> 9alpha-hydroxyandrosta-1,4-diene-3,17-dione  (intracellular)

5. androsta-1,4-diene-3,17-dione,NADH:oxygen oxidoreductase (9alpha-hydroxylating) (MNXR19062_i), EC 1.14.13.142
   H2O + 9alpha-hydroxyandrosta-1,4-diene-3,17-dione + NAD(+) <=> H(+) + NADH(2-) + androsta-1,4-diene-3,17-dione + dioxygen  (intracellular)

6. androstenedione:acceptor Delta1-oxidoreductase (MNXR58216_i), EC 1.3.99.4
   androstenedione + an oxidized electron acceptor <=> AH2 + androsta-1,4-diene-3,17-dione  (intracellular)